L-glutamate degradation V (via hydroxyglutarate) in an organism or community that the file does not name
Subsystem of filtered-Reactions.tbl (DriesClose/Validation-PaRMMoSaHN), a genome-scale metabolic model of an organism or community that the file does not name. It holds 27 reactions and 11 genes.

1. (S)-3-Hydroxybutanoyl-CoA:NAD+ oxidoreductase, EC 1.1.1.35
   NAD + (S)-3-Hydroxybutyryl-CoA ⇌ H+ + NADH + Acetoacetyl-CoA  (cytosol)
   Genes: EGBHEG_23535

2. Acetyl-CoA:acetyl-CoA C-acetyltransferase, EC 2.3.1.16, 2.3.1.9
   2 Acetyl-CoA ⇌ CoA + Acetoacetyl-CoA  (cytosol)
   Genes: EGBHEG_13825 or EGBHEG_24725

3. Acetoacetyl-CoA:acetate CoA-transferase, EC 2.8.3.1, 2.8.3.8
   Acetoacetyl-CoA + Acetate ⇌ Acetyl-CoA + Acetoacetate  (cytosol)
   Genes: EGBHEG_04455 and (EGBHEG_04460 or EGBHEG_14885 or EGBHEG_15225)

4. butanoyl-CoA:acetyl-CoA C-butanoyltransferase, EC 2.3.1.9, 2.3.1.16
   Acetyl-CoA + Butyryl-CoA ⇌ CoA + 3-Oxohexanoyl-CoA  (cytosol)
   Genes: EGBHEG_13825 or EGBHEG_24725

5. (S)-Hydroxyhexanoyl-CoA:NAD+ oxidoreductase, EC 1.1.1.35
   NAD + (S)-Hydroxyhexanoyl-CoA ⇌ H+ + NADH + 3-Oxohexanoyl-CoA  (cytosol)
   Genes: EGBHEG_23535

6. Butanoyl-CoA:acetate CoA-transferase, EC 2.8.3.1, 2.8.3.8
   Acetate + Butyryl-CoA ⇌ Acetyl-CoA + Butyrate  (cytosol)
   Genes: EGBHEG_04455 and (EGBHEG_04460 or EGBHEG_14885 or EGBHEG_15225)

7. 3-hydroxy-5-oxohexanoyl-CoA:acetate CoA-transferase, EC 2.8.3.1, 2.8.3.8
   H+ + Acetyl-CoA + 3-Hydroxy-5-oxohexanoate ⇌ Acetate + 3-Hydroxy-5-oxohexanoyl-CoA  (cytosol)
   Genes: EGBHEG_04455 and (EGBHEG_04460 or EGBHEG_14885 or EGBHEG_15225)

8. Acyl-CoA:acetate CoA-transferase, EC 2.8.3.1, 2.8.3.8
   Acetate + Acyl-CoA → H+ + Acetyl-CoA + Alkanate  (cytosol)
   Genes: EGBHEG_04455 and (EGBHEG_04460 or EGBHEG_14885 or EGBHEG_15225)

9. Acetyl-CoA:hexanoate-CoA transferase, EC 2.8.3.1, 2.8.3.8
   Acetyl-CoA + Hexanoate ⇌ Acetate + Hexanoyl-CoA  (cytosol)
   Genes: EGBHEG_04455 and (EGBHEG_04460 or EGBHEG_14885 or EGBHEG_15225)

10. (S)-3-Hydroxyhexadecanoyl-CoA:NAD+ oxidoreductase, EC 1.1.1.35
   NAD + (S)-3-Hydroxyhexadecanoyl-CoA ⇌ H+ + NADH + 3-Oxopalmitoyl-CoA  (cytosol)
   Genes: EGBHEG_23535

11. (S)-3-Hydroxydodecanoyl-CoA:NAD+ oxidoreductase, EC 1.1.1.35
   NAD + (S)-3-Hydroxydodecanoyl-CoA ⇌ H+ + NADH + 3-Oxododecanoyl-CoA  (cytosol)
   Genes: EGBHEG_23535

12. (S)-Hydroxydecanoyl-CoA:NAD+ oxidoreductase, EC 1.1.1.35
   NAD + (S)-Hydroxydecanoyl-CoA ⇌ H+ + NADH + 3-Oxodecanoyl-CoA  (cytosol)
   Genes: EGBHEG_23535

13. (S)-Hydroxyoctanoyl-CoA:NAD+ oxidoreductase, EC 1.1.1.35
   NAD + (S)-Hydroxyoctanoyl-CoA ⇌ H+ + NADH + 3-Oxooctanoyl-CoA  (cytosol)
   Genes: EGBHEG_23535

14. 3alpha,7alpha,24-trihydroxy-5beta-cholestanoyl-CoA:NAD+ oxidoreductase, EC 1.1.1.35
   NAD + 3alpha,7alpha,24-Trihydroxy-5beta-cholestanoyl-CoA ⇌ H+ + NADH + 3alpha,7alpha-Dihydroxy-5beta-24-oxocholestanoyl-CoA  (cytosol)
   Genes: EGBHEG_23535

15. 3alpha,7alpha,12alpha,24-tetrahydroxy-5beta-cholestanoyl-CoA:NAD+ oxidoreductase, EC 1.1.1.35
   NAD + 3alpha,7alpha,12alpha,24-Tetrahydroxy-5beta-cholestanoyl-CoA ⇌ H+ + NADH + 3alpha,7alpha,12alpha-Trihydroxy-5beta-24-oxocholestanoyl-CoA  (cytosol)
   Genes: EGBHEG_23535

16. 3alpha,7alpha,12alpha,24-tetrahydroxy-5beta-cholestanoyl-CoA:NAD+ oxidoreductase, EC 1.1.1.35
   NAD + (24R,25R)-3alpha,7alpha,12alpha,24-Tetrahydroxy-5beta-cholestan-26- oyl-CoA ⇌ H+ + NADH + 3alpha,7alpha,12alpha-Trihydroxy-5beta-24-oxocholestanoyl-CoA  (cytosol)
   Genes: EGBHEG_23535

17. (3S)-3-Hydroxyacyl-CoA:NAD+ oxidoreductase, EC 1.1.1.35
   NAD + (Hydroxymethylphenyl)succinyl-CoA ⇌ H+ + NADH + Benzoylsuccinyl-CoA  (cytosol)
   Genes: EGBHEG_23535

18. (S)-3-hydroxyacyl-CoA:NAD+ oxidoreductase, EC 1.1.1.35
   H+ + NADH + 3-Oxoadipyl-CoA → NAD + (3S)-3-Hydroxyadipyl-CoA  (cytosol)
   Genes: EGBHEG_23535

19. (3S)-3-Hydroxyacyl-CoA:NAD+ oxidoreductase, EC 1.1.1.35
   NAD + (S)-3-Hydroxyacyl-CoA ⇌ H+ + NADH + 3-Oxoacyl-CoA  (cytosol)
   Genes: EGBHEG_23535

20. (S)-3-Hydroxytetradecanoyl-CoA:NAD+ oxidoreductase, EC 1.1.1.35
   H+ + NADH + 3-Oxotetradecanoyl-CoA → NAD + (S)-3-Hydroxytetradecanoyl-CoA  (cytosol)
   Genes: EGBHEG_23535

21. rxn07680, EC 1.1.1.35
   NAD + 3-Hydroxy-OPC8-CoA ⇌ H+ + NADH + 3-Oxo-OPC8-CoA  (cytosol)
   Genes: EGBHEG_23535

22. rxn07684, EC 1.1.1.35
   NAD + 3-Hydroxy-OPC6-CoA ⇌ H+ + NADH + 3-Oxo-OPC6-CoA  (cytosol)
   Genes: EGBHEG_23535

23. rxn07688, EC 1.1.1.35
   NAD + 3-Hydroxy-OPC4-CoA ⇌ H+ + NADH + 3-Oxo-OPC4-CoA  (cytosol)
   Genes: EGBHEG_23535

24. 3-hydroxy-5-methylhex-4-enoyl-CoA:NAD+ oxidoreductase, EC 1.1.1.35
   NAD + 3-Hydroxy-5-methylhex-4-enoyl-CoA ⇌ H+ + NADH + 5-Methyl-3-oxo-4-hexenoyl-CoA  (cytosol)
   Genes: EGBHEG_23535

25. 3-hydroxyacyl-CoA dehydrogenase (3-oxooctadecanoyl-CoA), EC 1.1.1.35
   NAD + (S)-3-Hydroxyoctadecanoyl-CoA → H+ + NADH + 3-Oxostearoyl-CoA  (cytosol)
   Genes: EGBHEG_23535

26. 3-Hydroxy-2-methylpropanoate:NAD+ oxidoreductase, EC 1.1.1.35
   NAD + (2R)-3-hydroxy-2-methylpropanoate ⇌ H+ + NADH + (2S)-2-methyl-3-oxopropanoate  (cytosol)
   Genes: EGBHEG_23535

27. Butyryl-CoA dehydrogenase (Etf complex), EC 1.3.1.109
   2 NADH + Crotonyl-CoA + 2 Oxidizedferredoxin → 2 NAD + Butyryl-CoA + 2 Reducedferredoxin  (cytosol)
   Genes: EGBHEG_05740 or EGBHEG_14255 or EGBHEG_23540 or EGBHEG_23605

Genes: EGBHEG_13825, EGBHEG_24725, EGBHEG_04455, EGBHEG_04460, EGBHEG_14885, EGBHEG_15225, EGBHEG_23535, EGBHEG_05740, EGBHEG_14255, EGBHEG_23540, EGBHEG_23605